Penicillin and cephalosporin biosynthesis - Pseudomonas sp. HS6
KEGG pathway pshs00311
Organism: Pseudomonas sp. HS6 (Prokaryotes > Bacteria > other Gammaproteobacteria > Pseudomonas)
The steps and any description are KEGG's general ones. This genome's genes are matched to them by orthology.
Class: Metabolism > Biosynthesis of other secondary metabolites

Reactions:
* Penicillin => 6-Aminopenicillanate. Penicillin + H2O <=> Carboxylate + 6-Aminopenicillanate (R02170, EC 3.5.1.11). Catalysed by penicillin G amidase: JJN09_11395, JJN09_21585.

Other genes on the map:
* JJN09_12945: peptidase C45 [K19200]
